Cardiolipin Biosynthesis CL(18:0/18:1(11Z)/20:3(8Z,11Z,14Z)/20:3(8Z,11Z,14Z)) (SMP0084566, PW085584)

Organism: Caenorhabditis elegans
Category: Metabolite Pathway / Metabolic

Summary:
Cardiolipin (CL) is an important component of the inner mitochondrial membrane where it constitutes about 20% of the total lipid composition. It is essential for the optimal function of numerous enzymes that are involved in mitochondrial energy metabolism (Wikipedia). Cardiolipin biosynthesis occurs mainly in the mitochondria, but there also exists an alternative synthesis route for CDP-diacylglycerol that takes place in the endoplasmic reticulum. This second route may supplement this pathway. All membrane-localized enzymes are coloured dark green in the image. First, dihydroxyacetone phosphate (or glycerone phosphate) from glycolysis is used by the cytosolic enzyme glycerol-3-phosphate dehydrogenase [NAD(+)] to synthesize sn-glycerol 3-phosphate. Second, the mitochondrial outer membrane enzyme glycerol-3-phosphate acyltransferase esterifies an acyl-group to the sn-1 position of sn-glycerol 3-phosphate to form 1-acyl-sn-glycerol 3-phosphate (lysophosphatidic acid or LPA). Third, the enzyme 1-acyl-sn-glycerol-3-phosphate acyltransferase converts LPA into phosphatidic acid (PA or 1,2-diacyl-sn-glycerol 3-phosphate) by esterifying an acyl-group to the sn-2 position of the glycerol backbone. PA is then transferred to the inner mitochondrial membrane to continue cardiolipin synthesis. Fourth, magnesium-dependent phosphatidate cytidylyltransferase catalyzes the conversion of PA into CDP-diacylglycerol. Fifth, CDP-diacylglycerol--glycerol-3-phosphate 3-phosphatidyltransferase synthesizes phosphatidylglycerophosphate (PGP). Sixth, phosphatidylglycerophosphatase and protein-tyrosine phosphatase dephosphorylates PGP to form phosphatidylglycerol (PG). Last, cardiolipin synthase catalyzes the synthesis of cardiolipin by transferring a phosphatidyl group from a second CDP-diacylglycerol to PG.

Proteins:
Probable glycerol-3-phosphate dehydrogenase 2 (gpdh-2, P34517); Probable cardiolipin synthase (CMP-forming) (crls-1, O01916); Uncharacterized protein (F13D11.3, Q19388); CDP-diacylglycerol--glycerol-3-phosphate 3-phosphatidyltransferase (pgs-1, Q9BL79); Phosphatidate cytidylyltransferase (cdgs-1, P53439); Putative 1-acyl-sn-glycerol-3-phosphate acyltransferase acl-1 (acl-1, Q93841); Probable glycerol-3-phosphate acyltransferase, mitochondrial (acl-6, Q22949)

Metabolites:
CDP-DG(18:0/18:1(11Z)); CDP-DG(20:3(8Z,11Z,14Z)/20:3(8Z,11Z,14Z)); CL(18:0/18:1(11Z)/20:3(8Z,11Z,14Z)/20:3(8Z,11Z,14Z)); Coenzyme A; Cytidine monophosphate; Cytidine triphosphate; Dihydroxyacetone phosphate; Glycerol 3-phosphate; Hydrogen Ion; LPA(18:0/0:0); NAD; NADH; PA(18:0/18:1(11Z)); PG(18:0/18:1(11Z)); PGP(18:0/18:1(11Z)); Phosphate; Pyrophosphate; Stearoyl-CoA; Water; cis-Vaccenoyl-CoA

Reactions and transport:
1. NADH + Dihydroxyacetone phosphate + Hydrogen Ion => NAD + Glycerol 3-phosphate; catalysed by Glycerol-3-phosphate dehydrogenase [NAD(+)], cytoplasmic (gpdh-2)
2. Stearoyl-CoA + Glycerol 3-phosphate => Coenzyme A + LPA(18:0/0:0); catalysed by Probable glycerol-3-phosphate acyltransferase, mitochondrial (acl-6)
3. LPA(18:0/0:0) + cis-Vaccenoyl-CoA => Coenzyme A + PA(18:0/18:1(11Z)); catalysed by Putative 1-acyl-sn-glycerol-3-phosphate acyltransferase acl-1 (acl-1)
4. Transport: PA(18:0/18:1(11Z)) [Mitochondrial Outer Membrane] => PA(18:0/18:1(11Z)) [Mitochondrial Inner Membrane]
5. Cytidine triphosphate + PA(18:0/18:1(11Z)) => CDP-DG(18:0/18:1(11Z)) + Pyrophosphate; catalysed by Phosphatidate cytidylyltransferase (cdgs-1); EC 2.7.7.41
6. CDP-DG(18:0/18:1(11Z)) + Glycerol 3-phosphate => Cytidine monophosphate + PGP(18:0/18:1(11Z)); catalysed by CDP-diacylglycerol--glycerol-3-phosphate 3-phosphatidyltransferase (pgs-1); EC 2.7.8.5
7. Water + PGP(18:0/18:1(11Z)) => PG(18:0/18:1(11Z)) + Phosphate; catalysed by Uncharacterized protein (F13D11.3)
8. PG(18:0/18:1(11Z)) + CDP-DG(20:3(8Z,11Z,14Z)/20:3(8Z,11Z,14Z)) => Cytidine monophosphate + CL(18:0/18:1(11Z)/20:3(8Z,11Z,14Z)/20:3(8Z,11Z,14Z)); catalysed by Probable cardiolipin synthase (CMP-forming) (crls-1)

Linked pathways:
Glycolysis via Dihydroxyacetone phosphate

References:
PMID 22409430, PMID 28978773, PMID 26121959, PMID 7906398, PMID 9851916, PMID 24449268